Central Metabolism in an organism or community that the file does not name
Subsystem of SRR9274607.asm1 (Gibbons-Lab/2021_microbiome_course_data), a genome-scale metabolic model of an organism or community that the file does not name. It holds 8 reactions and 9 genes.
The model file names no subsystems; reactions are grouped by the subsystem or pathway that their identifiers have in BiGG, VMH, KEGG or MetaCyc, so a group may be only a fragment of its pathway.

reaction | equation | compartment | EC | gene rule | PMID
1,3-propanediol dehydrogenase | 3-Hydroxypropanal + H+ + NADH <=> 1,3-Propanediol + NAD+ | cytosol | 1.1.1.202 | k141_1503_5 | -
Glycerol-3-phosphate dehydrogenase (FAD) | FAD + Glycerol 3-phosphate <=> Dihydroxyacetone phosphate + FADH2 | cytosol | 1.1.5.3, 1.1.99.5 | k141_1886_5 | -
Isobutyryl-CoA mutase | Butanoyl-CoA <=> Isobutyryl-CoA | cytosol | 5.4.99.13 | k141_844_115 | -
Inositol 2-dehydrogenase | Myo-Inositol + NAD+ => 2-Inosose + H+ + NADH | cytosol | 1.1.1.18 | k141_1743_130 | -
3-oxoacid CoA-transferase (Succinyl-CoA: acetoacetate) | Acetoacetate + Succinyl-CoA <=> Acetoacetyl-CoA + Succinate | cytosol | 2.8.3.5 | k141_564_13 | -
Fumarate reductase / succinate dehydrogenase (irreversible) (periplasmic, membrane potential dissipating) | 2 H+ [periplasm] + Menaquinone 8 [cytosol] + Succinate [cytosol] => Fumarate [cytosol] + 2 H+ [cytosol] + Menaquinol 8 [cytosol] | several | - | k141_1743_42 and k141_1743_43 and k141_1743_44 | -
Pyruvate,phosphate dikinase. | ATP + Phosphate + Pyruvate => AMP + H+ + Phosphoenolpyruvate + Diphosphate | cytosol | 2.7.9.1 | k141_2016_120 | -
Vinylacetyl-CoA Delta-isomerase | Vinylacetyl-CoA <=> Crotonoyl-CoA | cytosol | 5.3.3.3 | - | -

Genes: k141_1503_5, k141_1743_42, k141_1743_43, k141_1743_44, k141_1886_5, k141_844_115, k141_1743_130, k141_564_13, k141_2016_120